A KEGG organism pathway
Organism: Acinetobacter sp. C32I
Genes are placed on KEGG's reference pathway by orthology. The organism may not use every step.
Only part of this genome's gene assignments is listed here.

Reactions
* sn-Glycerol 3-phosphate => 1-Acyl-sn-glycerol 3-phosphate. sn-Glycerol 3-phosphate + Acyl-CoA <=> 1-Acyl-sn-glycerol 3-phosphate + CoA (R00851, EC 2.3.1.15). Catalysed by glycerol-3-phosphate O-acyltransferase: plsB (NDN13_12360).

This pathway is Glycerophospholipid metabolism - Acinetobacter sp. C32I.
KEGG pathway accx00564
Class: Metabolism > Lipid metabolism
